Propanoate metabolism in Johnsonella ignava
Subsystem of 43995.0 (lanl/friendlyNets), a genome-scale metabolic model of Johnsonella ignava. It holds 4 reactions and 7 genes.
The model file names no subsystems; reactions are grouped by the subsystem or pathway that their identifiers have in BiGG, VMH, KEGG or MetaCyc, so a group may be only a fragment of its pathway.

- 2-Oxobutyrate + CoA <=> Propionyl-CoA + Formate in the cytosol. propanoyl-CoA:formate C-propanoyltransferase (EC 2.3.1.-, 2.3.1.54), encoded by EHI55993.1 or EHI55087.1 or EHI55991.1.
- Phosphate + Propionyl-CoA <=> Propionyl phosphate + CoA in the cytosol. propanoyl-CoA:phosphate propanoyltransferase (EC 2.3.1.-, 2.3.1.222, 2.3.1.8), encoded by EHI56231.1.
- Glycerone-phosphate => 2-Oxopropanal + Phosphate in the cytosol. glycerone-phosphate phosphate-lyase (methylglyoxal-forming) (EC 4.2.3.3), encoded by EHI56040.1.
- NADPH + H+ + 2-Oxopropanal <=> Acetol + NADP in the cytosol. aldose reductase (methylglyoxal) (EC 1.1.1.-), encoded by EHI56064.1 or EHI54896.1.